AGORA2 Escherichia coli 2875150: Cholesterol metabolism
Organism: Escherichia coli 2875150
3 reactions and 2 genes.

reaction | equation | compartment | EC | gene rule | PMID
DMATT: Dimethylallyltranstransferase | Dimethylallyl diphosphate + Isopentenyl diphosphate → Geranyl diphosphate + Diphosphate | cytosol | 2.5.1.1 | unknown genes and EC2875150_RS20360 | -
GRTT: Geranyltranstransferase | Geranyl diphosphate + Isopentenyl diphosphate → Farnesyl diphosphate + Diphosphate | cytosol | 2.5.1.10 | unknown genes and EC2875150_RS20360) or EC2875150_RS20360 | -
FT: Farnesyltranstransferase (Trans, Trans, Cis-Geranylgeranyl Diphosphate-Generating) | Farnesyl diphosphate + Isopentenyl diphosphate → Diphosphate + trans,trans,cis-Geranylgeranyl diphosphate | cytosol | 2.5.1.- | EC2875150_RS21465 | -